Vitamin B6 metabolism in Streptococcus agalactiae LMG 15084
Subsystem of AGORA2 Streptococcus agalactiae LMG 15084, a genome-scale metabolic model of Streptococcus agalactiae LMG 15084, version 2.01. It holds 6 reactions and 6 genes.

1. Pyridoxine biosynthesis glutamine amidotransferase, EC 2.4.2.-
   Glyceraldehyde 3-phosphate + L-glutamine + D-ribulose 5-phosphate(2-) -> L-glutamate + 3 H2O + H+ + phosphate + Pyridoxal 5-phosphate  (cytosol)

2. O-Phospho-4-hydroxy-L-threonine:2-oxoglutarate aminotransferase, EC 2.6.1.52
   L-glutamate + 2-Oxo-3-hydroxy-4-phosphobutanoate <-> 2-Oxoglutarate + O-Phospho-4-hydroxy-L-threonine  (cytosol)
   Genes: 1105274.3.1589.peg

3. 4-Hydroxy-L-threonine synthase, EC 4.2.3.1
   H2O + O-Phospho-4-hydroxy-L-threonine -> 4-Hydroxy-L-threonine + phosphate  (cytosol)
   Genes: WP_001029133.1 or SAG0083_RS120555

4. Pyridoxamine Kinase, EC 2.7.1.35
   ATP + Pyridoxamine -> ADP + H+ + Pyridoxamine 5-phosphate  (cytosol)
   Genes: SAG0083_RS119665 or WP_001220331.1

5. Pyridoxal Kinase, EC 2.7.1.35
   ATP + Pyridoxal -> ADP + H+ + Pyridoxal 5-phosphate  (cytosol)
   Genes: 1105274.3.2020_12.peg

6. Pyridoxine Kinase, EC 2.7.1.35
   ATP + Pyridoxine -> ADP + H+ + Pyridoxine 5-phosphate  (cytosol)
   Genes: SAG0083_RS119665 or WP_001220331.1

Genes: WP_001029133.1, SAG0083_RS120555, 1105274.3.1589.peg, SAG0083_RS119665, WP_001220331.1, 1105274.3.2020_12.peg